2016_02_09_model (marichards/methanococcus): Selenocysteine metabolism
Organism: an organism or community that the file does not name
6 reactions and 4 genes.

reaction | equation | compartment | EC | gene rule | PMID
Seryl-tRNA synthetase (selenocysteine) | ATP + L-Serine + tRNA(SeCys) <-> PPi + AMP + L-Seryl-tRNA(Sec) | cytosol | 6.1.1.11 | mmp0879 | -
L-seryl-tRNA(Sec) kinase | ATP + L-Seryl-tRNA(Sec) <-> ADP + O-Phosphoseryl-tRNA(Sec) | cytosol | 2.7.1.- | mmp1490 | -
O-phosphoseryl-tRNA(Sec) selenium transferase | 3 H+ + Selenophosphate + O-Phosphoseryl-tRNA(Sec) <-> PPi + L-Selenocysteinyl-tRNA(Sec) | cytosol | 2.9.1.- | mmp0595 | -
rxn11950 | L-Selenocysteinyl-tRNA(Sec) <-> Selenoprotein | cytosol | - | - | -
Hydrogen selenide:NADP+ oxidoreductase | 3 H2O + 3 NADP + Selenide <-> 3 H+ + 3 NADPH + Selenite | cytosol | 1.8.1.- | mmp0959 | -
Selenite:NADP+ oxidoreductase | H2O + NADP + Selenite <-> NADPH + Selenate | cytosol | 1.97.1.9 | - | -

Genes: mmp0879, mmp1490, mmp0595, mmp0959